Nucleotide salvage pathway in Streptococcus pneumoniae GA47522
Subsystem of AGORA2 Streptococcus pneumoniae GA47522, a genome-scale metabolic model of Streptococcus pneumoniae GA47522, version 2.01. It holds 4 reactions and 4 genes.

1. Adenine Phosphoribosyltransferase (ADPT), EC 2.4.2.7, 2.4.2.8
   Adenine + 5-Phospho-alpha-D-ribose 1-diphosphate → AMP + Diphosphate  (cytosol)
   Genes: CN63_RS10310

2. Guanine Phosphoribosyltransferase (GUAPRT), EC 2.4.2.22, 2.4.2.7, 2.4.2.8
   Guanine + 5-Phospho-alpha-D-ribose 1-diphosphate → GMP + Diphosphate  (cytosol)
   Genes: CN63_RS13835

3. Hypoxanthine Phosphoribosyltransferase (Hypoxanthine) (HXPRT), EC 2.4.2.8
   Hypoxanthine + 5-Phospho-alpha-D-ribose 1-diphosphate → IMP + Diphosphate  (cytosol)
   Genes: CN63_RS13835

4. uracil phosphoribosyltransferase (UPPRT), EC 2.4.2.9
   5-Phospho-alpha-D-ribose 1-diphosphate + uracil → Diphosphate + UMP  (cytosol)
   Genes: (CN63_RS07895 or CN63_RS05460) and CN63_RS07895

Genes: CN63_RS10310, CN63_RS13835, CN63_RS07895, CN63_RS05460